Pathway: Biosynthesis of cofactors - Acetobacter vaccinii
KEGG pathway acek01240
Organism: Acetobacter vaccinii (Prokaryotes > Bacteria > Alphaproteobacteria > Acetobacter)
Genes are placed on KEGG's reference pathway by orthology. The organism may not use every step.
Only part of this genome's gene assignments is listed here.
Class: Pathway map

## Cobalamin biosynthesis, cobyrinate a,c-diamide => cobalamin (module M00122, complete in this genome)
1. Cob(II)yrinate a,c diamide => Adenosyl cobyrinate a,c diamide. 2 ATP + 2 Cob(II)yrinate a,c diamide + [Reduced NADPH---hemoprotein reductase] <=> 2 Triphosphate + 2 Adenosyl cobyrinate a,c diamide + [Oxidized NADPH---hemoprotein reductase] (R12184, EC 2.5.1.17). Catalysed by cob(I)alamin adenosyltransferase: cobO (FLP30_11475).
2. Adenosyl cobyrinate a,c diamide => Adenosyl cobyrinate hexaamide. Reaction R05225.
3. Adenosyl cobyrinate hexaamide => Adenosyl cobinamide. ATP + Adenosyl cobyrinate hexaamide + (R)-1-Aminopropan-2-ol <=> ADP + Orthophosphate + Adenosyl cobinamide (R07302, EC 6.3.1.10). Catalysed by adenosylcobinamide-phosphate synthase: cobD (FLP30_11490).
4. Adenosyl cobinamide => Adenosyl cobinamide phosphate. Adenosyl cobinamide + ATP <=> Adenosyl cobinamide phosphate + ADP (R05221, EC 2.7.1.156). Catalysed by adenosylcobinamide kinase / adenosylcobinamide-phosphate guanylyltransferase: cobU (FLP30_06830). Alternatively: Adenosyl cobinamide + GTP <=> Adenosyl cobinamide phosphate + GDP (R06558, EC 2.7.1.156). Catalysed by adenosylcobinamide kinase / adenosylcobinamide-phosphate guanylyltransferase: cobU.
Alternative to steps 3-4: Adenosyl cobyrinate hexaamide => Adenosyl cobinamide phosphate. Adenosyl cobyrinate hexaamide + D-1-Aminopropan-2-ol O-phosphate + ATP <=> Adenosyl cobinamide phosphate + ADP + Orthophosphate (R06529, EC 6.3.1.10). Catalysed by adenosylcobinamide-phosphate synthase: cobD.
5. Adenosyl cobinamide phosphate => Adenosine-GDP-cobinamide. Adenosyl cobinamide phosphate + GTP <=> Adenosine-GDP-cobinamide + Diphosphate (R05222, EC 2.7.7.62). Catalysed by adenosylcobinamide kinase / adenosylcobinamide-phosphate guanylyltransferase: cobU.
6. New starting compound: Dimethylbenzimidazole => N1-(5-Phospho-alpha-D-ribosyl)-5,6-dimethylbenzimidazole. Nicotinate D-ribonucleotide + Dimethylbenzimidazole <=> Nicotinate + N1-(5-Phospho-alpha-D-ribosyl)-5,6-dimethylbenzimidazole + H+ (R04148, EC 2.4.2.21). Catalysed by nicotinate-nucleotide--dimethylbenzimidazole phosphoribosyltransferase: cobT (FLP30_06825).
7. N1-(5-Phospho-alpha-D-ribosyl)-5,6-dimethylbenzimidazole => alpha-Ribazole. N1-(5-Phospho-alpha-D-ribosyl)-5,6-dimethylbenzimidazole + H2O <=> alpha-Ribazole + Orthophosphate (R04594, EC 3.1.3.73). Catalysed by alpha-ribazole phosphatase: FLP30_06805.
8. Adenosine-GDP-cobinamide + alpha-Ribazole => Cobamide coenzyme. Cobamide coenzyme + GMP <=> Adenosine-GDP-cobinamide + alpha-Ribazole (R05223, EC 2.7.8.26). Catalysed by adenosylcobinamide-GDP ribazoletransferase: cobS (FLP30_06820).

## Pimeloyl-ACP biosynthesis, BioC-BioH pathway, malonyl-ACP => pimeloyl-ACP (module M00572, complete in this genome)
1. Malonyl-[acyl-carrier protein] => Malonyl-[acp] methyl ester. S-Adenosyl-L-methionine + Malonyl-[acyl-carrier protein] <=> S-Adenosyl-L-homocysteine + Malonyl-[acp] methyl ester (R09543, EC 2.1.1.197). Catalysed by malonyl-CoA O-methyltransferase: bioD (FLP30_12370).
2. Malonyl-[acp] methyl ester => 3-Ketoglutaryl-[acp] methyl ester. Malonyl-[acp] methyl ester + Malonyl-[acyl-carrier protein] <=> 3-Ketoglutaryl-[acp] methyl ester + CO2 + Acyl-carrier protein (R10115, EC 2.3.1.179). Catalysed by 3-oxoacyl-[acyl-carrier-protein] synthase II: fabF (FLP30_11980).
3. 3-Ketoglutaryl-[acp] methyl ester => 3-Hydroxyglutaryl-[acp] methyl ester. 3-Ketoglutaryl-[acp] methyl ester + NADPH + H+ <=> 3-Hydroxyglutaryl-[acp] methyl ester + NADP+ (R10116, EC 1.1.1.100). Catalysed by 3-oxoacyl-[acyl-carrier protein] reductase: FLP30_10895.
4. 3-Hydroxyglutaryl-[acp] methyl ester => Enoylglutaryl-[acp] methyl ester. 3-Hydroxyglutaryl-[acp] methyl ester <=> Enoylglutaryl-[acp] methyl ester + H2O (R10117, EC 4.2.1.59). Catalysed by 3-hydroxyacyl-[acyl-carrier-protein] dehydratase: fabZ (FLP30_01815).
5. Enoylglutaryl-[acp] methyl ester => Glutaryl-[acp] methyl ester. Enoylglutaryl-[acp] methyl ester + NADPH + H+ <=> Glutaryl-[acp] methyl ester + NADP+ (R10118, EC 1.3.1.10). Catalysed by enoyl-[acyl-carrier protein] reductase I: fabI (FLP30_12095).
6. Glutaryl-[acp] methyl ester => 3-Ketopimeloyl-[acp] methyl ester. Glutaryl-[acp] methyl ester + Malonyl-[acyl-carrier protein] <=> 3-Ketopimeloyl-[acp] methyl ester + CO2 + Acyl-carrier protein (R10119, EC 2.3.1.179). Catalysed by 3-oxoacyl-[acyl-carrier-protein] synthase II: fabF.
7. 3-Ketopimeloyl-[acp] methyl ester => 3-Hydroxypimeloyl-[acp] methyl ester. 3-Ketopimeloyl-[acp] methyl ester + NADPH + H+ <=> 3-Hydroxypimeloyl-[acp] methyl ester + NADP+ (R10120, EC 1.1.1.100). Catalysed by 3-oxoacyl-[acyl-carrier protein] reductase: FLP30_10895.
8. 3-Hydroxypimeloyl-[acp] methyl ester => Enoylpimeloyl-[acp] methyl ester. 3-Hydroxypimeloyl-[acp] methyl ester <=> Enoylpimeloyl-[acp] methyl ester + H2O (R10121, EC 4.2.1.59). Catalysed by 3-hydroxyacyl-[acyl-carrier-protein] dehydratase: fabZ.
9. Enoylpimeloyl-[acp] methyl ester => Pimeloyl-[acyl-carrier protein] methyl ester. Enoylpimeloyl-[acp] methyl ester + NADPH + H+ <=> Pimeloyl-[acyl-carrier protein] methyl ester + NADP+ (R10122, EC 1.3.1.10). Catalysed by enoyl-[acyl-carrier protein] reductase I: fabI.
10. Pimeloyl-[acyl-carrier protein] methyl ester => Pimeloyl-[acyl-carrier protein]. Reaction R09725.

## Biotin biosynthesis, pimeloyl-ACP/CoA => biotin (module M00123, complete in this genome)
1. Pimeloyl-[acyl-carrier protein] => 8-Amino-7-oxononanoate. Pimeloyl-[acyl-carrier protein] + L-Alanine <=> 8-Amino-7-oxononanoate + Acyl-carrier protein + CO2 (R10124, EC 2.3.1.47). Catalysed by 8-amino-7-oxononanoate synthase: FLP30_10530.
2. New starting compound: Pimeloyl-CoA => 8-Amino-7-oxononanoate. Pimeloyl-CoA + L-Alanine <=> 8-Amino-7-oxononanoate + CoA + CO2 (R03210, EC 2.3.1.47). Catalysed by 8-amino-7-oxononanoate synthase: FLP30_10530.
3. 8-Amino-7-oxononanoate => 7,8-Diaminononanoate. Reaction R03231.
4. 7,8-Diaminononanoate => Dethiobiotin. ATP + 7,8-Diaminononanoate + CO2 <=> ADP + Orthophosphate + Dethiobiotin (R03182, EC 6.3.3.3). Catalysed by dethiobiotin synthetase: bioD.
5. Dethiobiotin => Biotin. Dethiobiotin + Sulfur donor + 2 S-Adenosyl-L-methionine + 2 e- + 2 H+ <=> Biotin + 2 L-Methionine + 2 5'-Deoxyadenosine (R01078, EC 2.8.1.6). Catalysed by biotin synthase: bioB (FLP30_12065).

## Lipoic acid biosynthesis, plants and bacteria, octanoyl-ACP => dihydrolipoyl-E2/H (module M00881, complete in this genome)
1. Octanoyl-[acp] => [Lipoyl-carrier protein E2]-N6-octanoyl-L-lysine. Octanoyl-[acp] + Lipoyl-carrier protein E2 <=> [Lipoyl-carrier protein E2]-N6-octanoyl-L-lysine + Acyl-carrier protein (R12427, EC 2.3.1.181). Catalysed by lipoyl(octanoyl) transferase: lipB (FLP30_12265).
2. [Lipoyl-carrier protein E2]-N6-octanoyl-L-lysine => Enzyme N6-(dihydrolipoyl)lysine. [Lipoyl-carrier protein E2]-N6-octanoyl-L-lysine + [Fe-S] cluster scaffold protein carrying a [4Fe-4S]2+ cluster + 2 S-Adenosyl-L-methionine + 2 Reduced [2Fe-2S] ferredoxin + 8 H+ <=> Enzyme N6-(dihydrolipoyl)lysine + [Fe-S] cluster scaffold protein + 2 Hydrogen sulfide + 4 Fe2+ + 2 L-Methionine + 2 5'-Deoxyadenosine + 2 Oxidized [2Fe-2S] ferredoxin (R12423, EC 2.8.1.8). Catalysed by lipoyl synthase: lipA (FLP30_11795).
3. From the substrate of step 1: Octanoyl-[acp] => [Glycine cleavage system H]-N6-octanoyl-L-lysine. Octanoyl-[acp] + Glycine cleavage system H <=> [Glycine cleavage system H]-N6-octanoyl-L-lysine + Acyl-carrier protein (R12428, EC 2.3.1.181). Catalysed by lipoyl(octanoyl) transferase: lipB.
4. [Glycine cleavage system H]-N6-octanoyl-L-lysine => Dihydrolipoylprotein. [Glycine cleavage system H]-N6-octanoyl-L-lysine + [Fe-S] cluster scaffold protein carrying a [4Fe-4S]2+ cluster + 2 S-Adenosyl-L-methionine + 2 Reduced [2Fe-2S] ferredoxin + 8 H+ <=> Dihydrolipoylprotein + [Fe-S] cluster scaffold protein + 2 Hydrogen sulfide + 4 Fe2+ + 2 L-Methionine + 2 5'-Deoxyadenosine + 2 Oxidized [2Fe-2S] ferredoxin (R12424, EC 2.8.1.8). Catalysed by lipoyl synthase: lipA.

## Coenzyme A biosynthesis, pantothenate => CoA (module M00120, complete in this genome)
1. Pantothenate => D-4'-Phosphopantothenate. Reaction R03018.
2. D-4'-Phosphopantothenate => (R)-4'-Phosphopantothenoyl-L-cysteine. CTP + D-4'-Phosphopantothenate + L-Cysteine <=> CMP + Diphosphate + (R)-4'-Phosphopantothenoyl-L-cysteine (R04231, EC 6.3.2.5). Catalysed by phosphopantothenoylcysteine decarboxylase / phosphopantothenate---cysteine ligase: coaBC (FLP30_11690).
3. (R)-4'-Phosphopantothenoyl-L-cysteine => Pantetheine 4'-phosphate. (R)-4'-Phosphopantothenoyl-L-cysteine <=> Pantetheine 4'-phosphate + CO2 (R03269, EC 4.1.1.36). Catalysed by phosphopantothenoylcysteine decarboxylase / phosphopantothenate---cysteine ligase: coaBC.
4. Pantetheine 4'-phosphate => Dephospho-CoA. ATP + Pantetheine 4'-phosphate <=> Diphosphate + Dephospho-CoA (R03035, EC 2.7.7.3). Catalysed by pantetheine-phosphate adenylyltransferase: coaD (FLP30_04360).
5. Dephospho-CoA => CoA. Reaction R00130.

## Adenine ribonucleotide biosynthesis, IMP => ADP,ATP (module M00049, complete in this genome)
1. IMP => N6-(1,2-Dicarboxyethyl)-AMP. GTP + IMP + L-Aspartate <=> GDP + Orthophosphate + N6-(1,2-Dicarboxyethyl)-AMP (R01135, EC 6.3.4.4). Catalysed by adenylosuccinate synthase: FLP30_02335.
2. N6-(1,2-Dicarboxyethyl)-AMP => AMP. N6-(1,2-Dicarboxyethyl)-AMP <=> Fumarate + AMP (R01083, EC 4.3.2.2). Catalysed by adenylosuccinate lyase: FLP30_11825.
3. AMP => ADP. Reaction R00127 or R00333.
4. ADP => ATP. Reaction R00331.

## Glutathione biosynthesis, glutamate => glutathione (module M00118, complete in this genome)
1. L-Glutamate => gamma-L-Glutamyl-L-cysteine. ATP + L-Glutamate + L-Cysteine <=> ADP + Orthophosphate + gamma-L-Glutamyl-L-cysteine (R00894, EC 6.3.2.2). Catalysed by glutamate---cysteine ligase: FLP30_09975.
2. gamma-L-Glutamyl-L-cysteine => Glutathione. ATP + gamma-L-Glutamyl-L-cysteine + Glycine <=> ADP + Orthophosphate + Glutathione (R00497, EC 6.3.2.3). Catalysed by glutathione synthase: gshB (FLP30_10175).

## Riboflavin biosynthesis, plants and bacteria, GTP => riboflavin/FMN/FAD (module M00125, partly present)
1. GTP => 2,5-Diamino-6-(5-phospho-D-ribosylamino)pyrimidin-4(3H)-one. GTP + 4 H2O <=> Formate + 2,5-Diamino-6-(5-phospho-D-ribosylamino)pyrimidin-4(3H)-one + 2 Orthophosphate (R00425, EC 3.5.4.25). Catalysed by 3,4-dihydroxy 2-butanone 4-phosphate synthase / GTP cyclohydrolase II: ribB (FLP30_09340).
2. 2,5-Diamino-6-(5-phospho-D-ribosylamino)pyrimidin-4(3H)-one => 5-Amino-6-(5'-phosphoribosylamino)uracil. 2,5-Diamino-6-(5-phospho-D-ribosylamino)pyrimidin-4(3H)-one + H2O <=> 5-Amino-6-(5'-phosphoribosylamino)uracil + Ammonia (R03459, EC 3.5.4.26). Catalysed by diaminohydroxyphosphoribosylaminopyrimidine deaminase / 5-amino-6-(5-phosphoribosylamino)uracil reductase: ribD (FLP30_09330).
3. 5-Amino-6-(5'-phosphoribosylamino)uracil => 5-Amino-6-(5'-phospho-D-ribitylamino)uracil. 5-Amino-6-(5'-phospho-D-ribitylamino)uracil + NADP+ <=> 5-Amino-6-(5'-phosphoribosylamino)uracil + NADPH + H+ (R03458, EC 1.1.1.193). Catalysed by diaminohydroxyphosphoribosylaminopyrimidine deaminase / 5-amino-6-(5-phosphoribosylamino)uracil reductase: ribD.
4. 5-Amino-6-(5'-phospho-D-ribitylamino)uracil => 5-Amino-6-(1-D-ribitylamino)uracil. Reaction R07280.
5. New starting compound: D-Ribulose 5-phosphate => L-3,4-Dihydroxybutan-2-one 4-phosphate. D-Ribulose 5-phosphate <=> L-3,4-Dihydroxybutan-2-one 4-phosphate + Formate (R07281, EC 4.1.99.12). Catalysed by 3,4-dihydroxy 2-butanone 4-phosphate synthase / GTP cyclohydrolase II: ribB.
6. 5-Amino-6-(1-D-ribitylamino)uracil + L-3,4-Dihydroxybutan-2-one 4-phosphate => 6,7-Dimethyl-8-(D-ribityl)lumazine. 5-Amino-6-(1-D-ribitylamino)uracil + L-3,4-Dihydroxybutan-2-one 4-phosphate <=> 6,7-Dimethyl-8-(D-ribityl)lumazine + 2 H2O + Orthophosphate (R04457, EC 2.5.1.78). Catalysed by 6,7-dimethyl-8-ribityllumazine synthase: FLP30_09345.
7. 6,7-Dimethyl-8-(D-ribityl)lumazine => Riboflavin. 2 6,7-Dimethyl-8-(D-ribityl)lumazine <=> Riboflavin + 5-Amino-6-(1-D-ribitylamino)uracil (R00066, EC 2.5.1.9). Catalysed by riboflavin synthase: FLP30_09335.
8. Riboflavin => FMN. ATP + Riboflavin <=> ADP + FMN (R00549, EC 2.7.1.26). Catalysed by riboflavin kinase / FMN adenylyltransferase: FLP30_01435.
9. FMN => FAD. ATP + FMN <=> Diphosphate + FAD (R00161, EC 2.7.7.2). Catalysed by riboflavin kinase / FMN adenylyltransferase: FLP30_01435.

## Siroheme biosynthesis, glutamyl-tRNA => siroheme (module M00846, partly present)
1. L-Glutamyl-tRNA(Glu) => (S)-4-Amino-5-oxopentanoate. Reaction R04109.
2. (S)-4-Amino-5-oxopentanoate => 5-Aminolevulinate. Reaction R02272.
3. 5-Aminolevulinate => Porphobilinogen. 2 5-Aminolevulinate <=> Porphobilinogen + 2 H2O (R00036, EC 4.2.1.24). Catalysed by porphobilinogen synthase: hemB (FLP30_08215).
4. Porphobilinogen => Hydroxymethylbilane. 4 Porphobilinogen + H2O <=> Hydroxymethylbilane + 4 Ammonia (R00084, EC 2.5.1.61). Catalysed by hydroxymethylbilane synthase: hemC (FLP30_01155).
5. Hydroxymethylbilane => Uroporphyrinogen III. Reaction R03165.
6. Uroporphyrinogen III => Precorrin 2. 2 S-Adenosyl-L-methionine + Uroporphyrinogen III <=> 2 S-Adenosyl-L-homocysteine + Precorrin 2 (R03194, EC 2.1.1.107). Catalysed by uroporphyrin-III C-methyltransferase / precorrin-2 dehydrogenase / sirohydrochlorin ferrochelatase: cobA (FLP30_06745).
7. Precorrin 2 => Sirohydrochlorin. Precorrin 2 + NAD+ <=> Sirohydrochlorin + NADH + H+ (R03947, EC 1.3.1.76). Catalysed by uroporphyrin-III C-methyltransferase / precorrin-2 dehydrogenase / sirohydrochlorin ferrochelatase: cobA.
8. Sirohydrochlorin => Siroheme. Siroheme + 2 H+ <=> Fe2+ + Sirohydrochlorin (R02864, EC 4.99.1.4). Catalysed by uroporphyrin-III C-methyltransferase / precorrin-2 dehydrogenase / sirohydrochlorin ferrochelatase: cobA.

## NAD biosynthesis, aspartate => quinolinate => NAD (module M00115, partly present)
1. L-Aspartate => Iminoaspartate. L-Aspartate + Oxygen <=> Iminoaspartate + Hydrogen peroxide (R00481, EC 1.4.3.16). Catalysed by L-aspartate oxidase: FLP30_11505.
2. Iminoaspartate => Quinolinate. Quinolinate + 2 H2O + Orthophosphate <=> Iminoaspartate + Glycerone phosphate (R04292, EC 2.5.1.72). Catalysed by quinolinate synthase: nadA (FLP30_11500).
3. Quinolinate => Nicotinate D-ribonucleotide. Nicotinate D-ribonucleotide + Diphosphate + CO2 <=> Quinolinate + 5-Phospho-alpha-D-ribose 1-diphosphate (R03348, EC 2.4.2.19). Catalysed by nicotinate-nucleotide pyrophosphorylase (carboxylating): nadC (FLP30_11510).
4. Nicotinate D-ribonucleotide => Deamino-NAD+. ATP + Nicotinate D-ribonucleotide <=> Diphosphate + Deamino-NAD+ (R03005, EC 2.7.7.18). Catalysed by nicotinate-nucleotide adenylyltransferase: FLP30_07450.
5. Deamino-NAD+ => NAD+. Reaction R00189 or R00257.

## Heme biosynthesis, animals and fungi, glycine => heme (module M00868, partly present)
1. Glycine => 5-Aminolevulinate. Succinyl-CoA + Glycine <=> 5-Aminolevulinate + CoA + CO2 (R00830, EC 2.3.1.37). Catalysed by 5-aminolevulinate synthase: hemA (FLP30_05845).
2. 5-Aminolevulinate => Porphobilinogen. Reaction R00036 (hemB), as in step 3 of module M00846.
3. Porphobilinogen => Hydroxymethylbilane. Reaction R00084 (hemC), as in step 4 of module M00846.
4. Hydroxymethylbilane => Uroporphyrinogen III. Reaction R03165.
5. Uroporphyrinogen III => Coproporphyrinogen III. Reaction R03197.
6. Coproporphyrinogen III => Protoporphyrinogen IX. Coproporphyrinogen III + Oxygen <=> Protoporphyrinogen IX + 2 CO2 + 2 H2O (R03220, EC 1.3.3.3). Catalysed by coproporphyrinogen III oxidase: hemF (FLP30_01110).
7. Protoporphyrinogen IX => Protoporphyrin. Reaction R03222.
8. Protoporphyrin => Heme. Reaction R00310.

## C1-unit interconversion, prokaryotes (module M00140, partly present)
1. Tetrahydrofolate => 5,10-Methylenetetrahydrofolate. 5,10-Methylenetetrahydrofolate + Glycine + H2O <=> Tetrahydrofolate + L-Serine (R00945, EC 2.1.2.1). Catalysed by glycine hydroxymethyltransferase: FLP30_08225.
2. 5,10-Methylenetetrahydrofolate <=> 5,10-Methenyltetrahydrofolate. 5,10-Methylenetetrahydrofolate + NADP+ <=> 5,10-Methenyltetrahydrofolate + NADPH (R01220, EC 1.5.1.5). Catalysed by methylenetetrahydrofolate dehydrogenase (NADP+) / methenyltetrahydrofolate cyclohydrolase: folD (FLP30_07150), folD (FLP30_07285).
3. 5,10-Methenyltetrahydrofolate <=> 10-Formyltetrahydrofolate. 5,10-Methenyltetrahydrofolate + H2O <=> 10-Formyltetrahydrofolate + H+ (R01655, EC 3.5.4.9). Catalysed by methylenetetrahydrofolate dehydrogenase (NADP+) / methenyltetrahydrofolate cyclohydrolase: folD.
4. 10-Formyltetrahydrofolate => Tetrahydrofolate. Reaction R00943.

## Thiamine biosynthesis, archaea, AIR (+ NAD+) => TMP/TPP (module M00896, partly present)
1. Glycine + NAD+ => ADP-5-ethyl-4-methylthiazole-2-carboxylate. Reaction R12026.
2. ADP-5-ethyl-4-methylthiazole-2-carboxylate => 2-(2-Carboxy-4-methylthiazol-5-yl)ethyl phosphate. Reaction R10711.
3. New starting compound: Aminoimidazole ribotide => 4-Amino-2-methyl-5-(phosphooxymethyl)pyrimidine. Aminoimidazole ribotide + S-Adenosyl-L-methionine <=> 4-Amino-2-methyl-5-(phosphooxymethyl)pyrimidine + 5'-Deoxyadenosine + L-Methionine + Formate + CO (R03472, EC 4.1.99.17). Catalysed by phosphomethylpyrimidine synthase: thiC (FLP30_05385).
4. 4-Amino-2-methyl-5-(phosphooxymethyl)pyrimidine => 4-Amino-5-hydroxymethyl-2-methylpyrimidine diphosphate. ATP + 4-Amino-2-methyl-5-(phosphooxymethyl)pyrimidine <=> ADP + 4-Amino-5-hydroxymethyl-2-methylpyrimidine diphosphate (R04509, EC 2.7.4.7). Catalysed by hydroxymethylpyrimidine/phosphomethylpyrimidine kinase: thiD (FLP30_04805).
5. 4-Amino-5-hydroxymethyl-2-methylpyrimidine diphosphate + 2-(2-Carboxy-4-methylthiazol-5-yl)ethyl phosphate => Thiamin monophosphate. Reaction R10712.
6. Thiamin monophosphate => Thiamin diphosphate. ATP + Thiamin monophosphate <=> ADP + Thiamin diphosphate (R00617, EC 2.7.4.16). Catalysed by thiamine-monophosphate kinase: thiL (FLP30_11600).

## Further reactions
Cobalt-sirohydrochlorin => Cobalt-factor III. Cobalt-sirohydrochlorin + S-Adenosyl-L-methionine <=> Cobalt-factor III + S-Adenosyl-L-homocysteine (R05808, EC 2.1.1.151). Catalysed by precorrin-2/cobalt-factor-2 C20-methyltransferase: FLP30_11360.
Cobalt-factor III => Cobalt-precorrin 4. S-Adenosyl-L-methionine + Cobalt-factor III + Reduced acceptor <=> S-Adenosyl-L-homocysteine + Cobalt-precorrin 4 + Acceptor (R11580, EC 2.1.1.272). Catalysed by precorrin-3B C17-methyltransferase / cobalt-factor III methyltransferase: cobJ (FLP30_11355).
Cobalt-precorrin 4 => Cobalt-precorrin 5A. Cobalt-precorrin 4 + S-Adenosyl-L-methionine <=> Cobalt-precorrin 5A + S-Adenosyl-L-homocysteine (R05810, EC 2.1.1.271). Catalysed by precorrin-4/cobalt-precorrin-4 C11-methyltransferase: cobM (FLP30_11335).
Cobalt-dihydro-precorrin 6 => Cobalt-precorrin 7. Cobalt-dihydro-precorrin 6 + S-Adenosyl-L-methionine <=> Cobalt-precorrin 7 + S-Adenosyl-L-homocysteine + CO2 (R07774, EC 2.1.1.196). Catalysed by precorrin-6B C5,15-methyltransferase / cobalt-precorrin-6B C5,C15-methyltransferase: cbiE (FLP30_11345).
Cobalt-precorrin 7 => Cobalt-precorrin 8. Cobalt-precorrin 7 + S-Adenosyl-L-methionine <=> Cobalt-precorrin 8 + S-Adenosyl-L-homocysteine (R07775, EC 2.1.1.289). Catalysed by precorrin-6B C5,15-methyltransferase / cobalt-precorrin-6B C5,C15-methyltransferase: cbiE.
Cobyrinate => Cob(II)yrinate a,c diamide. Cobyrinate + 2 L-Glutamine + 2 ATP + 2 H2O <=> Cob(II)yrinate a,c diamide + 2 L-Glutamate + 2 ADP + 2 Orthophosphate (R05815, EC 6.3.5.11). Catalysed by cobyrinic acid a,c-diamide synthase: FLP30_11470.
Precorrin 2 => Precorrin 3A. S-Adenosyl-L-methionine + Precorrin 2 <=> S-Adenosyl-L-homocysteine + Precorrin 3A + H+ (R03948, EC 2.1.1.130). Catalysed by precorrin-2/cobalt-factor-2 C20-methyltransferase: FLP30_11360.
Precorrin 3B => Precorrin 4. S-Adenosyl-L-methionine + Precorrin 3B <=> S-Adenosyl-L-homocysteine + Precorrin 4 (R05180, EC 2.1.1.131). Catalysed by precorrin-3B C17-methyltransferase / cobalt-factor III methyltransferase: cobJ.
Precorrin 4 => Precorrin 5. S-Adenosyl-L-methionine + Precorrin 4 <=> S-Adenosyl-L-homocysteine + Precorrin 5 (R05181, EC 2.1.1.133). Catalysed by precorrin-4/cobalt-precorrin-4 C11-methyltransferase: cobM.
Precorrin 6Y => Precorrin 8X. 2 S-Adenosyl-L-methionine + Precorrin 6Y <=> 2 S-Adenosyl-L-homocysteine + Precorrin 8X + CO2 (R05149, EC 2.1.1.132). Catalysed by precorrin-6B C5,15-methyltransferase / cobalt-precorrin-6B C5,C15-methyltransferase: cbiE.
Hydrogenobyrinate => Hydrogenobyrinate a,c diamide. Hydrogenobyrinate + 2 L-Glutamine + 2 ATP + 2 H2O <=> Hydrogenobyrinate a,c diamide + 2 Orthophosphate + 2 L-Glutamate + 2 ADP (R05224, EC 6.3.5.9). Catalysed by cobyrinic acid a,c-diamide synthase: FLP30_11470.
Hydrogenobyrinate a,c diamide => Cob(II)yrinate a,c diamide. Hydrogenobyrinate a,c diamide + Cobalt ion + ATP + H2O <=> Cob(II)yrinate a,c diamide + Orthophosphate + ADP + H+ (R05227, EC 6.6.1.2). Catalysed by cobaltochelatase CobN: cobN (FLP30_11375).
Coproporphyrinogen III => Protoporphyrinogen IX. Coproporphyrinogen III + 2 S-Adenosyl-L-methionine <=> Protoporphyrinogen IX + 2 CO2 + 2 L-Methionine + 2 5'-Deoxyadenosine (R06895, EC 1.3.98.3). Catalysed by oxygen-independent coproporphyrinogen III oxidase: hemN (FLP30_04550).
Protoporphyrinogen IX => Protoporphyrin. Protoporphyrinogen IX + 3 Acceptor <=> Protoporphyrin + 3 Reduced acceptor (R12605, EC 1.3.99.-). Catalysed by protoporphyrinogen IX oxidase: hemJ (FLP30_04880).
4-Hydroxybenzoate + all-trans-Polyprenyl diphosphate => 4-Hydroxy-3-polyprenylbenzoate. all-trans-Polyprenyl diphosphate + 4-Hydroxybenzoate <=> 4-Hydroxy-3-polyprenylbenzoate + Diphosphate (R05000, EC 2.5.1.39). Catalysed by 4-hydroxybenzoate polyprenyltransferase: ubiA (FLP30_09985).
2-Polyprenyl-6-hydroxyphenol => 2-Polyprenyl-6-methoxyphenol. 2-Polyprenyl-6-hydroxyphenol + S-Adenosyl-L-methionine <=> 2-Polyprenyl-6-methoxyphenol + S-Adenosyl-L-homocysteine (R08769, EC 2.1.1.222). Catalysed by 2-polyprenyl-6-hydroxyphenyl methylase / 3-demethylubiquinone-9 3-methyltransferase: ubiG (FLP30_12220).
3-Demethylubiquinol => Ubiquinol. S-Adenosyl-L-methionine + 3-Demethylubiquinol <=> S-Adenosyl-L-homocysteine + Ubiquinol (R12657, EC 2.1.1.64). Catalysed by 2-polyprenyl-6-hydroxyphenyl methylase / 3-demethylubiquinone-9 3-methyltransferase: ubiG.
Glycine => Iminoglycine. Glycine + Oxygen <=> Iminoglycine + Hydrogen peroxide (R07463, EC 1.4.3.19). Catalysed by glycine oxidase: thiO (FLP30_12340).
7,8-Dihydroneopterin => 6-(Hydroxymethyl)-7,8-dihydropterin. 7,8-Dihydroneopterin <=> Glycolaldehyde + 6-(Hydroxymethyl)-7,8-dihydropterin (R03504, EC 4.1.2.25). Catalysed by 7,8-dihydroneopterin aldolase/epimerase/oxygenase: folB (FLP30_04000).
6-(Hydroxymethyl)-7,8-dihydropterin => Dihydropteroate. 6-(Hydroxymethyl)-7,8-dihydropterin + 4-Aminobenzoate <=> Dihydropteroate + H2O (R03066, EC 2.5.1.15). Catalysed by dihydropteroate synthase: folP (FLP30_04795).
6-Hydroxymethyl-7,8-dihydropterin diphosphate => Dihydropteroate. 6-Hydroxymethyl-7,8-dihydropterin diphosphate + 4-Aminobenzoate <=> Diphosphate + Dihydropteroate (R03067, EC 2.5.1.15). Catalysed by dihydropteroate synthase: folP.
D-Glucose 1-phosphate => UDP-glucose. UTP + D-Glucose 1-phosphate <=> Diphosphate + UDP-glucose (R00289, EC 2.7.7.9). Catalysed by UTP--glucose-1-phosphate uridylyltransferase: galU (FLP30_12255).
O-Phospho-4-hydroxy-L-threonine => 2-Amino-3-oxo-4-phosphonooxybutyrate. O-Phospho-4-hydroxy-L-threonine + NAD+ <=> 2-Amino-3-oxo-4-phosphonooxybutyrate + NADH + H+ (R05681, EC 1.1.1.262). Catalysed by 4-hydroxythreonine-4-phosphate dehydrogenase: pdxA (FLP30_07775).
2-Amino-3-oxo-4-phosphonooxybutyrate => 3-Amino-2-oxopropyl phosphate. 2-Amino-3-oxo-4-phosphonooxybutyrate <=> 3-Amino-2-oxopropyl phosphate + CO2 (R07406, EC 1.1.1.262). Catalysed by 4-hydroxythreonine-4-phosphate dehydrogenase: pdxA.
Pyridoxine phosphate => Pyridoxal phosphate. Pyridoxine phosphate + Oxygen <=> Hydrogen peroxide + Pyridoxal phosphate (R00278, EC 1.4.3.5). Catalysed by pyridoxamine 5'-phosphate oxidase: pdxH (FLP30_12100).
3-Methyl-2-oxobutanoic acid => 2-Dehydropantoate. 5,10-Methylenetetrahydrofolate + 3-Methyl-2-oxobutanoic acid + H2O <=> Tetrahydrofolate + 2-Dehydropantoate (R01226, EC 2.1.2.11). Catalysed by 3-methyl-2-oxobutanoate hydroxymethyltransferase: panB (FLP30_01085).
L-Glutamine => Carbamoyl phosphate. 2 ATP + L-Glutamine + HCO3- + H2O <=> 2 ADP + Orthophosphate + L-Glutamate + Carbamoyl phosphate (R00575, EC 6.3.5.5). Catalysed by carbamoyl-phosphate synthase large subunit: carB (FLP30_00220); carbamoyl-phosphate synthase small subunit: carA (FLP30_00215).
Carbamoyl phosphate => N-Carbamoyl-L-aspartate. Carbamoyl phosphate + L-Aspartate <=> Orthophosphate + N-Carbamoyl-L-aspartate (R01397, EC 2.1.3.2). Catalysed by aspartate carbamoyltransferase catalytic subunit: FLP30_01340.
N-Carbamoyl-L-aspartate => (S)-Dihydroorotate. (S)-Dihydroorotate + H2O <=> N-Carbamoyl-L-aspartate (R01993, EC 3.5.2.3). Catalysed by dihydroorotase: FLP30_01345.
Orotidine 5'-phosphate => UMP. Orotidine 5'-phosphate <=> UMP + CO2 (R00965, EC 4.1.1.23). Catalysed by orotidine-5'-phosphate decarboxylase: pyrF (FLP30_07790).
(R)-Pantoate + beta-Alanine => Pantothenate. ATP + (R)-Pantoate + beta-Alanine <=> AMP + Diphosphate + Pantothenate (R02473, EC 6.3.2.1). Catalysed by pantoate--beta-alanine ligase: FLP30_08145.
8-Amino-7-(carboxyamino)nonanoate => Dethiobiotin. 8-Amino-7-(carboxyamino)nonanoate + ATP <=> Dethiobiotin + ADP + Orthophosphate (R12934, EC 6.3.3.3). Catalysed by dethiobiotin synthetase: bioD.
Heme O => Heme A. Heme O + H2O + 2 Acceptor <=> Heme A + 2 Reduced acceptor (R07412, EC 1.17.99.9). Catalysed by heme a synthase: FLP30_03880.
GTP => 7,8-Dihydroneopterin 3'-triphosphate. GTP + H2O <=> 7,8-Dihydroneopterin 3'-triphosphate + Formate (R00424, EC 3.5.4.16). Catalysed by GTP cyclohydrolase IA: folE (FLP30_09400), folE (FLP30_10610).
7,8-Dihydroneopterin 3'-triphosphate => 6-Pyruvoyltetrahydropterin. 7,8-Dihydroneopterin 3'-triphosphate <=> 6-Pyruvoyltetrahydropterin + Triphosphate (R04286, EC 4.2.3.12). Catalysed by 6-pyruvoyltetrahydropterin/6-carboxytetrahydropterin synthase: FLP30_12080.
4-Amino-5-hydroxymethyl-2-methylpyrimidine => 4-Amino-2-methyl-5-(phosphooxymethyl)pyrimidine. ATP + 4-Amino-5-hydroxymethyl-2-methylpyrimidine <=> ADP + 4-Amino-2-methyl-5-(phosphooxymethyl)pyrimidine (R03471, EC 2.7.1.49). Catalysed by hydroxymethylpyrimidine/phosphomethylpyrimidine kinase: thiD.
Cob(I)alamin => Cobamide coenzyme. ATP + Cob(I)alamin <=> Triphosphate + Cobamide coenzyme (R01492, EC 2.5.1.17). Catalysed by cob(I)alamin adenosyltransferase: cobO.
Reduced FMN => Dimethylbenzimidazole. Reduced FMN + Oxygen <=> Dimethylbenzimidazole + D-Erythrose 4-phosphate + H2O (R09083, EC 1.13.11.79). Catalysed by 5,6-dimethylbenzimidazole synthase: bluB (FLP30_06815).

## Other genes on the map
folK (FLP30_01895): 2-amino-4-hydroxy-6-hydroxymethyldihydropteridine diphosphokinase [K00950; EC 2.7.6.3]

## Modules complete in this genome
Adenine ribonucleotide biosynthesis, IMP => ADP,ATP (M00049)
Glutathione biosynthesis, glutamate => glutathione (M00118)
Coenzyme A biosynthesis, pantothenate => CoA (M00120)
Cobalamin biosynthesis, cobyrinate a,c-diamide => cobalamin (M00122)
Biotin biosynthesis, pimeloyl-ACP/CoA => biotin (M00123)
Pimeloyl-ACP biosynthesis, BioC-BioH pathway, malonyl-ACP => pimeloyl-ACP (M00572)
Lipoic acid biosynthesis, plants and bacteria, octanoyl-ACP => dihydrolipoyl-E2/H (M00881)
